One subsystem of AGORA2 Escherichia coli KTE66, a genome-scale metabolic model of Escherichia coli KTE66, version 2.01: 29 reactions and 47 genes.

reaction | equation | compartment | EC | gene rule | PMID
2-dehydro-3-deoxy-D-pentonate aldolase | 2-Dehydro-3-deoxy-L-pentonate <=> glycolaldehyde + Pyruvate | cytosol | - | WP_001198713.1 | -
2-Dehydro-3-deoxy-D-fuconate glycolaldehyde | 2-Dehydro-3-deoxy-D-fuconate <=> (R)-lactaldehyde + Pyruvate | cytosol | - | WP_001198713.1 | -
lacaldehyde reductase (R-propane-1,2-diol forming) | H+ + (R)-lactaldehyde + NADH <=> (R)-propane-1,2-diol + NAD+ | cytosol | 1.1.1.77 | WP_001546089.1 or A1U5_RS07550 | -
arabinose-5-phosphate isomerase | D-ribulose 5-phosphate(2-) <=> D-Arabinose 5-phosphate | cytosol | 5.3.1.13 | A1U5_RS04745 or A1U5_RS07330 | -
ATP:D-arabinose 5-phosphotransferase | D-Arabinose + ATP <=> ADP + D-Arabinose 5-phosphate + H+ | cytosol | - | A1U5_RS02265 | -
altronate hydrolase | D-Altronate => 2-Dehydro-3-deoxy-D-gluconate + H2O | cytosol | 4.2.1.7 | A1U5_RS05240 or WP_001199376.1 | -
2-dehydro-3-deoxygluconokinase | 2-Dehydro-3-deoxy-D-gluconate + ATP => 2-Dehydro-3-deoxy-D-gluconate 6-phosphate + ADP + H+ | cytosol | 2.7.1.178, 2.7.1.45 | A1U5_RS03145 | -
2-deoxy-D-gluconate 3-dehydrogenase | 2-Dehydro-3-deoxy-D-gluconate + NAD+ <=> 2,5-Diketo-3-deoxy-D-gluconate + H+ + NADH | cytosol | - | A1U5_RS07335 or WP_000603518.1 | -
L-arabinose isomerase | L-arabinose <=> L-Ribulose | cytosol | 5.3.1.4 | (A1U5_RS21580 or WP_001558539.1) or (A1U5_RS14045 or WP_001559171.1 or A1U5_RS11690) | -
2-deoxy-D-gluconate 3-dehydrogenase | 2-Deoxy-D-gluconate + NAD+ <=> 3-Dehydro-2-deoxy-D-gluconate + H+ + NADH | cytosol | - | WP_000603518.1 or A1U5_RS07335 | -
D ribose aldose ketose isomerase | D-ribose <=> D-ribulose | cytosol | - | A1U5_RS15755 | -
L-Galactono-1,4-lactone:oxygen 3-oxidoreductase | L-Galactono-1,4-lactone + O2 <=> L-ascorbate + Hydrogen peroxide + H+ | cytosol | - | WP_000853959.1 | -
D-Galactono-1,4-lactone hydroxyacylhydrolase | gamma-D-Galactonolactone + H2O <=> D-Galactonate + H+ | cytosol | - | WP_000635534.1 | -
ATP:D-galacturonate 1-phosphotransferase | ATP + D-Galacturonate <=> ADP + D-Galacturonate 1-phosphate | cytosol | - | WP_001295424.1 | -
glucuronate isomerase (D-glucuronate) | D-glucuronate <=> D-Fructuronate | cytosol | 5.3.1.12 | WP_000187438.1 or A1U5_RS05235 | -
Mannonate oxidoreductase | D-Mannonate + NAD+ <=> D-Fructuronate + H+ + NADH | cytosol | 1.1.1.57 | (A1U5_RS14225 or A1U5_RS22330) or WP_001558467.1 | -
glucuronate isomerase (D-galacturonate) | D-Galacturonate <=> D-Tagaturonate | cytosol | 5.3.1.12 | A1U5_RS05235 or WP_000187438.1 | -
tagaturonate reductase | D-Altronate + NAD+ <=> H+ + NADH + D-Tagaturonate | cytosol | 1.1.1.58 | A1U5_RS14330 or WP_000854631.1 | -
3-keto-L-gulonate 6-phosphate decarboxylase | 3-keto-L-gulonate-6-phosphate + H+ => CO2 + L-Xylulose 5-phosphate | cytosol | 4.1.1.85 | A1U5_RS22775 | -
L-ribulose-5-phosphate 3-epimerase | L-Ribulose 5-phosphate <=> L-Xylulose 5-phosphate | cytosol | 5.1.3.22, 5.-.-.- | 1182673.3.164_37.peg or 1182673.3.4161_38.peg | -
D-mannonate hydrolyase | D-Mannonate => 2-Dehydro-3-deoxy-D-gluconate + H2O | cytosol | 4.2.1.8 | A1U5_RS22335 or WP_000438582.1 | -
ATP:D-ribulose-5-phosphate 1-phosphotransferase | ATP + D-ribulose 5-phosphate(2-) <=> ADP + H+ + D-Ribulose 1,5-bisphosphate | cytosol | 2.7.1.19 | WP_001274680.1 or A1U5_RS21985 | -
L-ribulose-phosphate 4-epimerase | L-Ribulose 5-phosphate <=> D-xylulose 5-phosphate(2-) | cytosol | 5.1.3.4 | WP_001170831.1 or WP_000888678.1 or A1U5_RS21585 | -
Rhamnulokinase | ATP + L-xylulose <=> ADP + H+ + L-Xylulose 1-phosphate | cytosol | 2.7.1.5 | A1U5_RS01245 or WP_001560222.1 | -
UDP-glucose 4,6-hydro-lyase (UDP-4-dehydro-6-deoxy-D-glucose-forming) | UDPglucose <=> H2O + UDP-4-dehydro-6-deoxy-D-glucose | cytosol | - | WP_000438582.1 or A1U5_RS22335 | -
UDPglucoseNAD+ oxidoreductase | H2O + 2 NAD+ + UDPglucose <=> 3 H+ + 2 NADH + UDP-D-glucuronate | cytosol | 1.1.1.22 | A1U5_RS11795 or WP_001559372.1 | -
xylose isomerase | aldehydo-D-xylose <=> D-xylulose | cytosol | 5.3.1.5 | (A1U5_RS02950 or WP_001149572.1) or (A1U5_RS00610 or WP_001560252.1) | -
3-Dehydro-L-gulonate:NAD+ 2-oxidoreductase | 3-dehydro-L-gulonate + NADP+ <=> (4R,5S)-4,5,6-trihydroxy-2,3-dioxohexanoate + H+ + NADPH | cytosol | 1.1.1.130 | (A1U5_RS02900 or WP_001560093.1) or (A1U5_RS02900 or WP_001560093.1) | -
2,3 dioxo-L-gulonate reductase | (4R,5S)-4,5,6-trihydroxy-2,3-dioxohexanoate + H+ + NADH => 3-dehydro-L-gulonate + NAD+ | cytosol | 1.1.1.- | (A1U5_RS02900 or WP_001560093.1) or (WP_001560093.1 or A1U5_RS02900) | -

Subsystem: Pentose and glucuronate interconversions